One subsystem of SRR9205872.asm1 (Gibbons-Lab/2021_microbiome_course_data), a genome-scale metabolic model of an organism or community that the file does not name: 5 reactions and 5 genes.
The model file names no subsystems; reactions are grouped by the subsystem or pathway that their identifiers have in BiGG, VMH, KEGG or MetaCyc, so a group may be only a fragment of its pathway.

1. Dihydrodipicolinate reductase (NADH) reversible, EC 1.3.1.26
   2,3-Dihydrodipicolinate + H+ + NADH -> NAD+ + 2,3,4,5-Tetrahydrodipicolinate  (cytosol)
   Genes: k141_772_5

2. L-2,3,4,5-tetrahydrodipicolinate N2-acetyltransferase, EC 2.3.1.-, 2.3.1.89
   Acetyl-CoA + H2O + 2,3,4,5-Tetrahydrodipicolinate <-> CoA + N-Acetyl-L-2-amino-6-oxopimelate  (cytosol)
   Genes: k141_1917_12 or k141_636_89

3. E N-acetyl-L,L-diaminopimelate aminotransferase, EC 2.6.1.-
   L-Glutamate + N-Acetyl-L-2-amino-6-oxopimelate <-> 2-Oxoglutarate + N6-Acetyl-LL-2,6-diaminoheptanedioate  (cytosol)
   Genes: k141_2216_32

4. AACT
   Acetyl-CoA + 2-Oxoglutarate + H2O + 2 H+ <-> CoA + 2 Hydroxybutane 1 2 4 tricarboxylate C7H7O7  (cytosol)
   Genes: k141_849_37

5. HICITD
   Homoisocitrate C7H7O7 + NAD+ <-> 2 Oxoadipate + CO2 + 3 H+ + NADH  (cytosol)
   Genes: k141_849_37

Genes: k141_849_37, k141_2216_32, k141_772_5, k141_1917_12, k141_636_89

Subsystem: Lysine biosynthesis